One subsystem of lane122s000516_shovill (franciscozorrilla/soil_auxo), a genome-scale metabolic model of an organism or community that the file does not name: 5 reactions and 7 genes.
The model file names no subsystems; reactions are grouped by the subsystem or pathway that their identifiers have in BiGG, VMH, KEGG or MetaCyc, so a group may be only a fragment of its pathway.

- Crotonoyl-CoA + H+ + Nicotinamide adenine dinucleotide - reduced -> Butanoyl-CoA + Nicotinamide adenine dinucleotide in the cytosol. Acyl-CoA dehydrogenase (butanoyl-CoA) (EC 1.3.1.44, 1.3.1.9, 1.3.99.2), encoded by contig00002_227 or contig00003_121 or contig00003_122 or contig00005_171. KEGG R01171; MetaNetX MNXR95305.
- H+ + Trans-Hex-2-enoyl-CoA + Nicotinamide adenine dinucleotide - reduced <-> Hexanoyl-CoA (n-C6:0CoA) + Nicotinamide adenine dinucleotide in the cytosol. Acyl-CoA dehydrogenase (hexanoyl-CoA) (EC 1.3.1.44), encoded by contig00003_121 or contig00003_122. MetaNetX MNXR95308.
- Nicotinamide adenine dinucleotide + Octanoyl-CoA (n-C8:0CoA) <-> H+ + Nicotinamide adenine dinucleotide - reduced + Trans-Oct-2-enoyl-CoA in the cytosol. Acyl-CoA dehydrogenase (octanoyl-CoA) (EC 1.3.99.3), encoded by contig00003_121 or contig00003_122. MetaNetX MNXR95310.
- ATP + Coenzyme A + Tetradecanoate (n-C14:0) -> AMP + Diphosphate + Tetradecanoyl-CoA (n-C14:0CoA) in the cytosol. Fatty acid  CoA ligase  tetradecanoate, encoded by contig00002_401 or contig00005_83 or contig00009_122. MetaNetX MNXR99145.
- Nicotinamide adenine dinucleotide + Tetradecanoyl-CoA (n-C14:0CoA) <-> H+ + Nicotinamide adenine dinucleotide - reduced + Trans-Tetradec-2-enoyl-CoA in the cytosol. Acyl-CoA dehydrogenase (tetradecanoyl-CoA) (EC 1.3.99.3), encoded by contig00003_121 or contig00003_122. MetaNetX MNXR95315.

Subsystem: Fatty Acid Degradation